AGORA2 Intestinimonas nov ERR171285: Peptide metabolism
Organism: Intestinimonas nov ERR171285
18 reactions and 3 genes.
Reactions are grouped by the subsystem they have in other AGORA2 strains.

- L-alanyl-L-aspartate + H2O ⇌ L-alanine + L-aspartate in the cytoplasm. Hydrolysis of L-alanyl-L-aspartate (EC 3.4.11.23), encoded by ERR171285.contigs.RAST.CDS.1665 or ERR171285.contigs.RAST.CDS.2612 or ERR171285.contigs.RAST.CDS.365. MetaNetX MNXR63966.
- L-alanyl-L-glutamine + H2O ⇌ L-alanine + L-glutamine in the cytoplasm. Hydrolysis of L-alanyl-L-glutamine (EC 3.4.11.23), encoded by ERR171285.contigs.RAST.CDS.1665 or ERR171285.contigs.RAST.CDS.2612 or ERR171285.contigs.RAST.CDS.365. MetaNetX MNXR63967.
- L-alanyl-L-glutamate + H2O ⇌ L-alanine + L-glutamate in the cytoplasm. Hydrolysis of L-alanyl-L-glutamate (EC 3.4.11.23), encoded by ERR171285.contigs.RAST.CDS.1665 or ERR171285.contigs.RAST.CDS.2612 or ERR171285.contigs.RAST.CDS.365. MetaNetX MNXR46338.
- L-alanylglycine + H2O ⇌ L-alanine + Glycine in the cytoplasm. Hydrolysis of L-alanylglycine (EC 3.4.11.23), encoded by ERR171285.contigs.RAST.CDS.1665 or ERR171285.contigs.RAST.CDS.2612 or ERR171285.contigs.RAST.CDS.365. MetaNetX MNXR63968.
- L-alanyl-L-histidine + H2O ⇌ L-alanine + L-histidine in the cytoplasm. Hydrolysis of L-alanyl-L-histidine (EC 3.4.11.23), encoded by ERR171285.contigs.RAST.CDS.1665 or ERR171285.contigs.RAST.CDS.365 or ERR171285.contigs.RAST.CDS.2612. MetaNetX MNXR63969.
- L-alanyl-L-leucine + H2O ⇌ L-alanine + L-leucine in the cytoplasm. Hydrolysis of L-alanyl-L-leucine (EC 3.4.11.23), encoded by ERR171285.contigs.RAST.CDS.1665 or ERR171285.contigs.RAST.CDS.365 or ERR171285.contigs.RAST.CDS.2612. MetaNetX MNXR14387.
- L-alanyl-L-threonine + H2O ⇌ L-alanine + L-threonine in the cytoplasm. Hydrolysis of L-alanyl-L-threonine (EC 3.4.11.23), encoded by ERR171285.contigs.RAST.CDS.1665 or ERR171285.contigs.RAST.CDS.365 or ERR171285.contigs.RAST.CDS.2612. MetaNetX MNXR80879.
- H2O + L-methionyl-L-alanine ⇌ L-alanine + L-methionine in the cytoplasm. Hydrolysis of L-methionyl-L-alanine (EC 3.4.11.23), encoded by ERR171285.contigs.RAST.CDS.1665 or ERR171285.contigs.RAST.CDS.365 or ERR171285.contigs.RAST.CDS.2612. MetaNetX MNXR80876.
- Glycyl-L-methionine + H2O ⇌ Glycine + L-methionine in the cytoplasm. Hydrolysis of Glycyl-L-methionine (EC 3.4.11.23), encoded by ERR171285.contigs.RAST.CDS.1665 or ERR171285.contigs.RAST.CDS.2612 or ERR171285.contigs.RAST.CDS.365. MetaNetX MNXR63965.
- Glycyl-L-asparagine + H2O ⇌ L-asparagine + Glycine in the cytoplasm. Hydrolysis of Glycyl-L-asparagine (EC 3.4.11.23), encoded by ERR171285.contigs.RAST.CDS.1665 or ERR171285.contigs.RAST.CDS.2612 or ERR171285.contigs.RAST.CDS.365. MetaNetX MNXR63971.
- Glycyl-L-aspartate + H2O ⇌ L-aspartate + Glycine in the cytoplasm. Hydrolysis of Glycyl-L-aspartate (EC 3.4.11.23), encoded by ERR171285.contigs.RAST.CDS.1665 or ERR171285.contigs.RAST.CDS.365 or ERR171285.contigs.RAST.CDS.2612. MetaNetX MNXR63975.
- Glycyl-L-glutamine + H2O ⇌ L-glutamine + Glycine in the cytoplasm. Hydrolysis of Glycyl-L-glutamine (EC 3.4.11.23), encoded by ERR171285.contigs.RAST.CDS.1665 or ERR171285.contigs.RAST.CDS.365 or ERR171285.contigs.RAST.CDS.2612. MetaNetX MNXR63972.
- Glycyl-L-glutamate + H2O ⇌ L-glutamate + Glycine in the cytoplasm. Hydrolysis of Glycyl-L-glutamate (EC 3.4.11.23), encoded by ERR171285.contigs.RAST.CDS.1665 or ERR171285.contigs.RAST.CDS.365 or ERR171285.contigs.RAST.CDS.2612. MetaNetX MNXR63973.
- Glycylleucine + H2O ⇌ Glycine + L-leucine in the cytoplasm. Hydrolysis of Glycylleucine (EC 3.4.11.2), encoded by ERR171285.contigs.RAST.CDS.1665 or ERR171285.contigs.RAST.CDS.2612 or ERR171285.contigs.RAST.CDS.365. MetaNetX MNXR100349.
- Glycylphenylalanine + H2O ⇌ Glycine + L-phenylalanine in the cytoplasm. Hydrolysis of Glycylphenylalanine (EC 3.4.11.2), encoded by ERR171285.contigs.RAST.CDS.1665 or ERR171285.contigs.RAST.CDS.2612 or ERR171285.contigs.RAST.CDS.365. MetaNetX MNXR100357.
- Glycylproline + H2O ⇌ Glycine + L-proline in the cytoplasm. Hydrolysis of Prolylglycine (EC 3.4.13.18), encoded by ERR171285.contigs.RAST.CDS.1665 or ERR171285.contigs.RAST.CDS.2612 or ERR171285.contigs.RAST.CDS.365. MetaNetX MNXR100360.
- Glycyl-L-tyrosine + H2O ⇌ Glycine + L-tyrosine in the cytoplasm. Hydrolysis of Glycyl-L-tyrosine (EC 3.4.11.23), encoded by ERR171285.contigs.RAST.CDS.1665 or ERR171285.contigs.RAST.CDS.2612 or ERR171285.contigs.RAST.CDS.365. MetaNetX MNXR29607.
- Gly-Cys + H2O → L-cysteine + Glycine in the cytoplasm. Gly-Cys aminopeptidase, encoded by ERR171285.contigs.RAST.CDS.1665 or ERR171285.contigs.RAST.CDS.365 or ERR171285.contigs.RAST.CDS.2612. MetaNetX MNXR29604.

Genes: ERR171285.contigs.RAST.CDS.1665, ERR171285.contigs.RAST.CDS.2612, ERR171285.contigs.RAST.CDS.365